SRR9275175.asm1 (Gibbons-Lab/2021_microbiome_course_data): NAD Metabolism
Organism: an organism or community that the file does not name
6 reactions and 4 genes.
The model file names no subsystems; reactions are grouped by the subsystem or pathway that their identifiers have in BiGG, VMH, KEGG or MetaCyc, so a group may be only a fragment of its pathway.

- Deamino-NAD+ + H2O → AMP + 2 H+ + Nicotinate D-ribonucleotide in the cytosol. Deamino-NAD+ nucleotidohydrolase (EC 3.6.1.22, 3.6.1.9), encoded by k141_137_44. KEGG R03004; MetaNetX MNXR97624.
- H2O + Nicotinate D-ribonucleotide → Nicotinate D-ribonucleoside + Phosphate in the cytosol. 5'-nucleotidase (EC 3.1.3.-, 3.1.3.5), encoded by k141_20_13. Rhea 30935, 30936; KEGG R03346; MetaNetX MNXR102027.
- ATP + Deamino-NAD+ + L-Glutamine + H2O → AMP + L-Glutamate + H+ + NAD+ + Diphosphate in the cytosol. Nicotinate-mononucleotide adenylyltransferase (EC 6.3.5.1), encoded by k141_145_36. Rhea 24384, 24385; KEGG R00257; MetaNetX MNXR97678.
- H2O + NMN → Phosphate + N Ribosylnicotinamide in the cytosol. Nicotinamide ribonucleotide phosphohydrolase (EC 3.1.3.-, 3.1.3.5), encoded by k141_20_13. Rhea 30815, 30816; KEGG R02323; MetaNetX MNXR101970.
- Phosphate + N Ribosylnicotinamide ⇌ H+ + Nicotinamide + Alpha-D-Ribose 1-phosphate in the cytosol. Purine nucleoside phosphorylase (EC 2.4.2.1), encoded by k141_48_3. KEGG R02294; MetaNetX MNXR103048.
- H+ + Nicotinate + Alpha-D-Ribose 1-phosphate → Nicotinate D-ribonucleoside + Phosphate in the cytosol. Nucleotide phosphatase (EC 2.4.2.1), encoded by k141_48_3. KEGG R02295; MetaNetX MNXR102011.

Genes: k141_137_44, k141_145_36, k141_20_13, k141_48_3